Sorghum_bicolor_SEED_model (dengxiao01/model_contorl), a genome-scale metabolic model of Sorghum bicolor: subsystems with one or two reactions
The model file names no subsystems; reactions are grouped by the subsystem or pathway that their identifiers have in BiGG, VMH, KEGG or MetaCyc, so a group may be only a fragment of its pathway.

1. pyruvate carboxy lyase acetaldehyde forming, EC 4.1.1.1
   Pyruvate + H+ → CO2 + Acetaldehyde  (cytosol_0)
   Genes: Sobic.003G061300.1 or Sobic.009G169000.1 or Sobic.001G405500.1 or Sobic.002G429000.1
Subsystem: pyruvate fermentation to ethanol II

1. Acetyl-CoA:acetyl-CoA C-acetyltransferase, EC 2.3.1.9
   2 Acetyl-CoA ⇌ CoA + Acetoacetyl-CoA  (cytosol_0)
   Genes: Sobic.008G190100.1 or Sobic.004G345800.1 or Sobic.001G230100.1 or Sobic.003G100800.1
2. Acetyl-CoA:acetyl-CoA C-acetyltransferase, EC 2.3.1.9
   2 Acetyl-CoA ⇌ CoA + Acetoacetyl-CoA  (peroxisome_0)
   Genes: Sobic.008G190100.1 or Sobic.004G345800.1 or Sobic.001G230100.1 or Sobic.003G100800.1
Subsystem: Fatty Acid Degradation

1. GTP 7,8-8,9-dihydrolase, EC 3.5.4.16
   H2O + GTP → Formate + H+ + 7,8-Dihydroneopterin 3'-triphosphate  (cytosol_0)
   Genes: unknown gene
Subsystem: superpathway of chorismate metabolism

1. S-Adenosyl-L-methionine:L-methionine S-methyltransferase, EC 2.1.1.12
   S-Adenosyl-L-methionine + L-Methionine ⇌ S-Adenosyl-homocysteine + S-Methyl-L-methionine  (cytosol_0)
   Genes: Sobic.009G003000.1
Subsystem: S-methyl-L-methionine cycle

1. sn-Glycerol-3-phosphate:NAD+ 2-oxidoreductase, EC 1.1.1.8, 1.1.1.94
   NAD + Glycerol-3-phosphate ⇌ NADH + H+ + Glycerone-phosphate  (cytosol_0)
   Genes: Sobic.002G081500.1 or Sobic.009G183300.1 or Sobic.003G443400.1 or Sobic.003G326800.1 or Sobic.003G420800.1
2. sn-Glycerol-3-phosphate:NAD+ 2-oxidoreductase, EC 1.1.1.8, 1.1.1.94
   NAD + Glycerol-3-phosphate ⇌ NADH + H+ + Glycerone-phosphate  (stroma_0)
   Genes: Sobic.002G081500.1 or Sobic.009G183300.1 or Sobic.003G443400.1 or Sobic.003G326800.1 or Sobic.003G420800.1
Subsystem: Glycerophospholipid metabolism

1. Palmitoyl-CoA hydrolase, EC 3.1.2.2, 3.1.2.22
   H2O + Palmitoyl-CoA → CoA + H+ + Palmitate  (peroxisome_0)
   Genes: Sobic.006G175900.1 or Sobic.006G175800.1
Subsystem: Fatty acid elongation

1. UDP D glucuronate carboxy lyase UDP D apiose forming, EC 4.1.1.-
   H+ + UDPglucuronate → CO2 + UDP-apiose  (cytosol_0)
   Genes: Sobic.003G442300.1
2. UTP:1-Phospho-alpha-D-galacturonate uridylyltransferase, EC 2.7.7.-
   PPi + UDPgalacturonate ⇌ UTP + D-Galacturonate 1-phosphate  (cytosol_0)
   Genes: Sobic.006G213100.1 or Sobic.010G251200.1
Subsystem: Amino sugar and nucleotide sugar metabolism

1. UDPglucose:nicotinate N-glucosyltransferase, EC 2.4.1.196
   UDP-glucose + H+ + Niacin ⇌ UDP + N-Glucosylnicotinate  (cytosol_0)
   Genes: unknown gene
Subsystem: N-glucosylnicotinate metabolism

1. acetyl CoA acetoacetyl CoA C acetyltransferase thioester hydrolysing carboxymethyl forming, EC 2.3.3.10, 4.1.3.5
   H2O + Acetyl-CoA + Acetoacetyl-CoA → CoA + H+ + HMG-CoA  (cytosol_0)
   Genes: Sobic.007G182000.1 or Sobic.001G530100.1 or Sobic.002G268700.1
Subsystem: Synthesis and degradation of ketone bodies

1. 3 4 Dihydroxy L phenylalanine oxygen 4 5 oxidoreductase recyclizing, EC 1.13.11.-, 1.13.11.29
   O2 + L-Dopa → H+ + 4-(L-Alanin-3-yl)-2-hydroxy-cis,cis-muconate 6-semialdehyde  (cytosol_0)
   Genes: Sobic.003G376100.1
Subsystem: Tyrosine metabolism

1. L Aspartate 4 semialdehyde hydro lyase adding pyruvate and cyclizing d0, EC 4.2.1.52
   Pyruvate + L-Aspartate4-semialdehyde → 2 H2O + H+ + Dihydrodipicolinate  (stroma_0)
   Genes: Sobic.006G186600.1 or Sobic.010G216300.1
Subsystem: L-lysine biosynthesis I

1. Pantoate beta alanine ligase AMP forming, EC 6.3.2.1
   ATP + beta-Alanine + Pantoate → PPi + AMP + 2 H+ + PAN  (cytosol_0)
   Genes: Sobic.001G009900.1
Subsystem: beta-Alanine metabolism

1. F1 ATPase j0, EC 3.6.3.14, 7.1.2.2
   ADP [mitochondria_0] + Phosphate [mitochondria_0] + 4 H+ [mitochondria_IMMem_0] → H2O [mitochondria_0] + ATP [mitochondria_0] + 3 H+ [mitochondria_0]
   Genes: (Sobic.009G224400.1 or Sobic.003G260600.1) or Sobic.002G309700.1 or Sobic.003G215700.1 or Sobic.001G457000.1
Subsystem: ATP biosynthesis

1. S dihydroorotate quinone oxidoreductase m0, EC 1.3.3.1, 1.3.5.2
   S-Dihydroorotate + Ubiquinone-8 → Orotate + Ubiquinol-8  (mitochondria_0)
   Genes: Sobic.006G266200.1
Subsystem: superpathway of histidine, purine, and pyrimidine biosynthesis

1. lauroyl CoA hydrolase x0, EC 3.1.2.2
   H2O + Lauroyl-CoA → CoA + H+ + ddca  (peroxisome_0)
   Genes: Sobic.006G175900.1 or Sobic.006G175800.1
Subsystem: sporopollenin precursors biosynthesis

1. Stearoyl CoA hydrolase x0, EC 3.1.2.2
   H2O + strcoa → CoA + H+ + ocdca  (peroxisome_0)
   Genes: Sobic.006G175900.1 or Sobic.006G175800.1
Subsystem: Biosynthesis of unsaturated fatty acids

1. sn glycerol 3 phosphate ubiquinone 8 oxidoreductase m0, EC 1.1.5.3, 1.1.99.5
   Glycerol-3-phosphate + Ubiquinone-8 → Glycerone-phosphate + Ubiquinol-8  (mitochondria_0)
   Genes: Sobic.006G029700.1
Subsystem: glycerol-3-phosphate to cytochrome bo oxidase electron transfer

1. S methylmethionine homocysteine transmethylase, EC 2.1.1.10
   Homocysteine + S-Methyl-L-methionine → 2 L-Methionine + H+  (cytosol_0)
   Genes: Sobic.003G312300.1 or Sobic.008G161700.1 or Sobic.001G453100.1
Subsystem: L-methionine salvage from L-homocysteine

1. fumarate reductase complex ie FRD involved in anaerobic respiration repressed in aerobic respiration m0, EC 1.3.5.1, 1.3.99.1
   Succinate + Ubiquinone-8 → Fumarate + Ubiquinol-8  (mitochondria_0)
   Genes: Sobic.002G028700.1 or Sobic.001G072000.1
Subsystem: aerobic respiration I (cytochrome c)

1. ATP:D-galactose 1-phosphotransferase, EC 2.7.1.6
   ATP + alpha-D-Galactose → ADP + H+ + D-Galactose 1-phosphate  (mitochondria_0)
   Genes: Sobic.009G069800.1 or Sobic.003G291800.1 or Sobic.009G203500.1 or Sobic.003G280400.1
2. Galactowaldenase, EC 5.1.3.2
   UDP-galactose → UDP-glucose  (cytosol_0)
   Genes: Sobic.002G271200.1 or Sobic.007G114500.1 or Sobic.001G372500.1 or Sobic.002G170100.1
Subsystem: Galactose metabolism

1. myo Inositol oxygen oxidoreductase, EC 1.13.99.1
   O2 + L-Inositol → H2O + H+ + beta-D-Glucuronic acid  (cytosol_0)
   Genes: unknown gene
2. myo Inositol oxygen oxidoreductase n0, EC 1.13.99.1
   O2 + L-Inositol → H2O + H+ + beta-D-Glucuronic acid  (nucleus_0)
   Genes: unknown gene
Subsystem: Ascorbate and aldarate metabolism

1. diphosphate beta D fructose 6 phosphate 1 phosphotransferase, EC 2.7.1.90
   PPi + 6-O-phosphonato-beta-D-fructofuranose ⇌ Phosphate + H+ + 1,6-di-O-phosphonato-beta-D-fructofuranose  (cytosol_0)
   Genes: Sobic.002G026300.1 or Sobic.010G134000.1 or Sobic.007G101800.1 or Sobic.010G101600.1 or Sobic.002G160300.1 or Sobic.004G261800.1
2. diphosphate beta D fructose 6 phosphate 1 phosphotransferase d0, EC 2.7.1.90
   PPi + 6-O-phosphonato-beta-D-fructofuranose ⇌ Phosphate + H+ + 1,6-di-O-phosphonato-beta-D-fructofuranose  (stroma_0)
   Genes: Sobic.002G026300.1 or Sobic.010G134000.1 or Sobic.007G101800.1 or Sobic.010G101600.1 or Sobic.002G160300.1 or Sobic.004G261800.1
Subsystem: Fructose and mannose metabolism

1. biotin synthase, EC 2.8.1.6
   2 S-Adenosyl-L-methionine + L-Cysteine + Dethiobiotin → L-Alanine + 2 L-Methionine + BIOT + 2 5'-Deoxyadenosine  (cytosol_0)
   Genes: unknown gene
2. biotin synthase m0, EC 2.8.1.6
   2 S-Adenosyl-L-methionine + L-Cysteine + Dethiobiotin → L-Alanine + 2 L-Methionine + BIOT + 2 5'-Deoxyadenosine  (mitochondria_0)
   Genes: Sobic.004G126000.1 or Sobic.010G073100.1 or Sobic.007G186000.1
Subsystem: biotin biosynthesis I

1. 2-Oxoglutarate dehydrogenase complex, EC 1.2.1.M9, 1.2.4.2, 1.8.1.4
   NAD + CoA + 2-Oxoglutarate ⇌ NADH + CO2 + Succinyl-CoA  (mitochondria_0)
   Genes: (Sobic.009G054600.1 or Sobic.003G152900.1) or Sobic.001G465400.1 or (Sobic.006G052800.1 or Sobic.006G052500.1)
Subsystem: superpathway of cytosolic glycolysis (plants), pyruvate dehydrogenase and TCA cycle

1. ADPREDUCT-RXN, EC 1.17.4.1
   ADP + 2 H+ + Red-Thioredoxin → H2O + dADP + Ox-Thioredoxin  (cytosol_0)
   Genes: (Sobic.010G054600.1 or Sobic.004G336100.1) or (Sobic.010G106300.1 or Sobic.006G134900.1)
2. GDPREDUCT-RXN, EC 1.17.4.1
   GDP + 2 H+ + Red-Thioredoxin → H2O + dGDP + Ox-Thioredoxin  (cytosol_0)
   Genes: (Sobic.010G054600.1 or Sobic.004G336100.1) or (Sobic.010G106300.1 or Sobic.006G134900.1)
Subsystem: superpathway of purine nucleotides de novo biosynthesis II

1. CDPREDUCT-RXN, EC 1.17.4.1
   2 H+ + CDP + Red-Thioredoxin → H2O + dCDP + Ox-Thioredoxin  (cytosol_0)
   Genes: (Sobic.010G054600.1 or Sobic.004G336100.1) or (Sobic.010G106300.1 or Sobic.006G134900.1)
2. UDPREDUCT-RXN, EC 1.17.4.1
   UDP + 2 H+ + Red-Thioredoxin → H2O + dUDP + Ox-Thioredoxin  (cytosol_0)
   Genes: (Sobic.010G054600.1 or Sobic.004G336100.1) or (Sobic.010G106300.1 or Sobic.006G134900.1)
Subsystem: pyrimidine deoxyribonucleotides de novo biosynthesis III

1. CYSPH-RXN, EC 2.5.1.-
   L-Cysteine + O-Phospho-L-homoserine ⇌ Phosphate + (2R)-2-azaniumyl-4-{[(2R)-2-azaniumyl-2-carboxylatoethyl]sulfanyl}butanoate  (cytosol_0)
   Genes: Sobic.001G357300.1
2. CYSPH-RXN, EC 2.5.1.-
   L-Cysteine + O-Phospho-L-homoserine ⇌ Phosphate + (2R)-2-azaniumyl-4-{[(2R)-2-azaniumyl-2-carboxylatoethyl]sulfanyl}butanoate  (stroma_0)
   Genes: Sobic.001G357300.1
Subsystem: L-methionine biosynthesis II (plants)

1. ferredoxin nitrite reductase d0, EC 1.7.7.1
   8 H+ + Nitrite + 6 Reduced-ferredoxins → 2 H2O + NH3 + 6 Oxidized-ferredoxins  (stroma_0)
   Genes: Sobic.004G309300.1
Subsystem: nitrate reduction II (assimilatory)

1. ferredoxin dependent glutamate synthase d0, EC 1.4.7.1
   2 L-Glutamate + 2 Oxidized-ferredoxins ⇌ 2-Oxoglutarate + L-Glutamine + 2 H+ + 2 Reduced-ferredoxins  (stroma_0)
   Genes: Sobic.002G402700.1
2. ferredoxin dependent glutamate synthase m0, EC 1.4.7.1
   2 L-Glutamate + 2 Oxidized-ferredoxins ⇌ 2-Oxoglutarate + L-Glutamine + 2 H+ + 2 Reduced-ferredoxins  (mitochondria_0)
   Genes: Sobic.002G402700.1
Subsystem: superpathway of ammonia assimilation (plants)

1. mannokinase_m0, EC 2.7.1.7
   ATP + MANNOSE → ADP + H+ + D-mannose-6-phosphate  (mitochondria_0)
   Genes: Sobic.009G069800.1 or Sobic.003G291800.1 or Sobic.009G203500.1 or Sobic.003G280400.1
Subsystem: mannitol degradation II

1. phosphate oxaloacetate carboxy lyase phosphorylating, EC 4.1.1.31
   Phosphate + Oxaloacetate ⇌ Phosphoenolpyruvate + H2CO3  (cytosol_0)
   Genes: Sobic.003G100600.1 or Sobic.003G301800.1 or Sobic.010G160700.1 or Sobic.007G106500.1 or Sobic.004G106900.1 or Sobic.002G167000.1
Subsystem: mixed acid fermentation

1. pyridoxal 5 phosphate synthase glutamine hydrolyzing, EC 4.3.3.6
   L-Glutamine + ribose-5-phosphate + Glyceraldehyde3-phosphate → 3 H2O + Phosphate + Pyridoxal phosphate + L-Glutamate + H+  (cytosol_0)
   Genes: Sobic.004G028500.1 or Sobic.002G005600.1
2. pyridoxal 5 phosphate synthase glutamine hydrolyzing n0, EC 4.3.3.6
   L-Glutamine + ribose-5-phosphate + Glyceraldehyde3-phosphate → 3 H2O + Phosphate + Pyridoxal phosphate + L-Glutamate + H+  (nucleus_0)
   Genes: Sobic.004G028500.1 or Sobic.002G005600.1
Subsystem: pyridoxal 5'-phosphate biosynthesis II

1. RXN-2762, EC 2.1.1.-
   S-Adenosyl-L-methionine + 2-Methyl-6-solanyl-1,4-benzoquinol → S-Adenosyl-homocysteine + H+ + Plastoquinol-9  (stroma_0)
   Genes: Sobic.008G171000.1 or Sobic.008G171300.1
Subsystem: plastoquinol-9 biosynthesis I

1. RXN-7401, EC 2.7.7.37
   UTP + beta-L-Arabinose 1-phosphate ⇌ PPi + UDP-L-ARABINOSE  (cytosol_0)
   Genes: Sobic.006G213100.1 or Sobic.010G251200.1
Subsystem: UDP-beta-L-arabinose biosynthesis II (from beta-L-arabinose)

1. RXN-7568, EC 2.5.1.-
   2 H+ + 1-4-Dihydroxy-2-naphthoate + Phytyl diphosphate → CO2 + PPi + 2-[(2E,7R,11R)-3,7,11,15-tetramethylhexadec-2-en-1-yl]naphthalene-1,4-diol  (stroma_0)
   Genes: unknown gene
2. RXN-7569, EC 2.1.1.329
   S-Adenosyl-L-methionine + 2-[(2E,7R,11R)-3,7,11,15-tetramethylhexadec-2-en-1-yl]naphthalene-1,4-diol → S-Adenosyl-homocysteine + 3 H+ + Phytonadiol  (stroma_0)
   Genes: unknown gene
Subsystem: phylloquinol biosynthesis

1. RXN-7652, EC 1.14.13.21
   NADPH + O2 + H+ + 4',5,7-trihydroxyflavan-4-one → H2O + NADP + Eriodictyol  (cytosol_0)
   Genes: Sobic.004G201100.1 or Sobic.004G200800.1 or Sobic.004G200900.1
Subsystem: luteolin biosynthesis

1. RXN-8442, EC 2.4.2.-
   H+ + Niacin + D-ribulose 1-phosphate ⇌ Phosphate + Nicotinate D-ribonucleoside  (cytosol_0)
   Genes: Sobic.006G080900.1 or Sobic.001G021000.1
Subsystem: pyridine nucleotide cycling (plants)

1. RXN-9802, EC 1.1.1.-
   NADP + 16-Hydroxypalmitate ⇌ NADPH + H+ + 16-Oxo-palmitate  (cytosol_0)
   Genes: Sobic.007G122400.1 or Sobic.002G181800.1
2. RXN-9803, EC 1.2.1.-
   H2O + NADP + 16-Oxo-palmitate ⇌ NADPH + 2 H+ + 1,16-hexadecanedioate  (cytosol_0)
   Genes: unknown gene
Subsystem: cutin biosynthesis

1. E 4 hydroxy 3 methylbut 2 enyl diphosphate synthase d0, EC 1.17.7.1
   2 H+ + 2-C-methyl-D-erythritol2-4-cyclodiphosphate + 2 Reduced-ferredoxins → H2O + 1-Hydroxy-2-methyl-2-butenyl 4-diphosphate + 2 Oxidized-ferredoxins  (stroma_0)
   Genes: Sobic.004G207400.1
Subsystem: methylerythritol phosphate pathway II

1. RXNQT-4300
   NAD + Glycine + L-Cysteine → 3 H2O + L-Alanine + Nicotinamide + 2-carboxylate-4-methyl-5-beta-(ethyl adenosine 5-diphosphate) thiazole  (stroma_0)
   Genes: (Sobic.002G384400.1 or Sobic.003G191000.1) or (Sobic.002G384400.1 or Sobic.003G191000.1)
2. RXNQT-4301
   H2O + 2-carboxylate-4-methyl-5-beta-(ethyl adenosine 5-diphosphate) thiazole → CO2 + AMP + H+ + 4-Methyl-5--2-phosphoethyl-thiazole  (stroma_0)
   Genes: (Sobic.002G384400.1 or Sobic.003G191000.1) or (Sobic.002G384400.1 or Sobic.003G191000.1)
Subsystem: thiazole biosynthesis III (eukaryotes)

1. SULFITE-REDUCTASE-FERREDOXIN-RXN, EC 1.8.7.1
   3 H2O + H2S + 6 Oxidized-ferredoxins ⇌ 6 H+ + Sulfite + 6 Reduced-ferredoxins  (cytosol_0)
   Genes: Sobic.009G189400.1
2. SULFITE-REDUCTASE-FERREDOXIN-RXN, EC 1.8.7.1
   3 H2O + H2S + 6 Oxidized-ferredoxins ⇌ 6 H+ + Sulfite + 6 Reduced-ferredoxins  (stroma_0)
   Genes: Sobic.009G189400.1
Subsystem: assimilatory sulfate reduction II

1. deoxyribokinase, EC 2.7.1.15
   ATP + beta-D-Ribofuranose → ADP + H+ + ribose-5-phosphate  (cytosol_0)
   Genes: Sobic.003G248300.1
2. deoxyribokinase_d0, EC 2.7.1.15
   ATP + beta-D-Ribofuranose → ADP + H+ + ribose-5-phosphate  (stroma_0)
   Genes: Sobic.003G248300.1
Subsystem: ribose phosphorylation

1. sucrose UDP glucosyltransferase, EC 2.4.1.13
   UDP-glucose + FRUCTOSE ⇌ UDP + Sucrose  (cytosol_0)
   Genes: Sobic.004G357600.1 or Sobic.010G072300.1 or Sobic.001G378300.1 or Sobic.010G276700.1 or Sobic.001G344500.1
2. sucrose UDP glucosyltransferase d0, EC 2.4.1.13
   UDP-glucose + FRUCTOSE ⇌ UDP + Sucrose  (stroma_0)
   Genes: Sobic.004G357600.1 or Sobic.010G072300.1 or Sobic.001G378300.1 or Sobic.010G276700.1 or Sobic.001G344500.1
Subsystem: sucrose degradation II (sucrose synthase)

1. 5 deoxyadenosine phosphorylase
   Phosphate + H+ + 5'-Deoxyadenosine ⇌ Adenine + 5-Deoxyribose-1-phosphate  (cytosol_0)
   Genes: unknown gene
Subsystem: 5'-deoxyadenosine degradation I